Bacteroides sp. 20_3 (Tharos-ux/miscoto_tp): Pentose phosphate pathway
Organism: Parabacteroides sp. 20_3
20 reactions and 23 genes.

1. Deoxyribokinase (DRBK), EC 2.7.1.15
   ATP + 2-deoxy-D-ribose -> H+ + ADP + 2-deoxy-D-ribose 5-phosphate(2-)  (cytosol)
   Genes: 0000000.0.peg.1640 or 0000000.0.peg.237 or 0000000.0.peg.717

2. 2-Deoxy-D-ribose-5-phosphate acetaldehyde-lyase (DRPAr), EC 4.1.2.4
   2-deoxy-D-ribose 5-phosphate(2-) <-> acetaldehyde + Glyceraldehyde 3-phosphate  (cytosol)
   Genes: 0000000.0.peg.4214

3. 2-dehydro-3-deoxy-D-gluconate-6-phosphate (EDA_R), EC 4.1.2.14
   2-Dehydro-3-deoxy-D-gluconate 6-phosphate <-> pyruvate + Glyceraldehyde 3-phosphate  (cytosol)
   Genes: 469591.4.peg.4793

4. transaldolase (TALA), EC 2.2.1.2
   Glyceraldehyde 3-phosphate + Sedoheptulose 7-phosphate <-> D-Erythrose 4-phosphate + D-Fructose 6-phosphate  (cytosol)
   Genes: 469591.4.peg.4235

5. Sedoheptulose 1,7-bisphosphate D-glyceraldehyde-3-phosphate-lyase (FBA3), EC 4.1.2.13
   Sedoheptulose 1,7-bisphosphate <-> Dihydroxyacetone phosphate + D-Erythrose 4-phosphate  (cytosol)
   Genes: 0000000.0.peg.1890 or 0000000.0.peg.2210 or 0000000.0.peg.567

6. transketolase (TKT2), EC 2.2.1.1
   D-Erythrose 4-phosphate + D-xylulose 5-phosphate(2-) <-> Glyceraldehyde 3-phosphate + D-Fructose 6-phosphate  (cytosol)
   Genes: 469591.4.peg.1629

7. transketolase (TKT1), EC 2.2.1.1
   alpha-D-Ribose 5-phosphate + D-xylulose 5-phosphate(2-) <-> Glyceraldehyde 3-phosphate + Sedoheptulose 7-phosphate  (cytosol)
   Genes: 469591.4.peg.1629

8. ATPSedoheptulose 7-phosphate 1-phosphotransferase (PFK_3), EC 2.7.1.11
   ATP + Sedoheptulose 7-phosphate -> H+ + ADP + Sedoheptulose 1,7-bisphosphate  (cytosol)
   Genes: 0000000.0.peg.4777 or 0000000.0.peg.563 or 0000000.0.peg.836

9. D-Glucono-1,5-lactone lactonohydrolase (G15LACH), EC 3.1.1.17
   H2O + Gluconolactone <-> H+ + D-gluconate  (cytosol)
   Genes: 469591.4.peg.216

10. beta-D-Glucose-6-phosphateNADP+ 1-oxoreductase (G6PBDH), EC 1.1.1.49
   NADP+ + beta-D-glucose 6-phosphate <-> H+ + NADPH + 6-phospho-D-glucono-1,5-lactone  (cytosol)
   Genes: 469591.4.peg.3143

11. glucose 6-phosphate dehydrogenase (G6PDH2r), EC 1.1.1.49
   NADP+ + D-Glucose 6-phosphate <-> H+ + NADPH + 6-phospho-D-glucono-1,5-lactone  (cytosol)
   Genes: 469591.4.peg.3143

12. 6-phosphogluconolactonase (PGL), EC 3.1.1.31
   H2O + 6-phospho-D-glucono-1,5-lactone -> H+ + 6-Phospho-D-gluconate  (cytosol)
   Genes: 469591.4.peg.3142

13. phosphogluconate dehydrogenase (GND), EC 1.1.1.44
   NADP+ + 6-Phospho-D-gluconate -> NADPH + CO2 + D-ribulose 5-phosphate(2-)  (cytosol)
   Genes: 469591.4.peg.3144

14. ribulose 5-phosphate 3-epimerase (RPE), EC 5.1.3.1
   D-ribulose 5-phosphate(2-) <-> D-xylulose 5-phosphate(2-)  (cytosol)
   Genes: 0000000.0.peg.1596

15. ribose-5-phosphate isomerase (RPI), EC 5.3.1.6
   alpha-D-Ribose 5-phosphate <-> D-ribulose 5-phosphate(2-)  (cytosol)
   Genes: 469591.4.peg.1628 or 469591.4.peg.3993

16. ribokinase (RBK), EC 2.7.1.15
   ATP + D-ribose -> H+ + ADP + alpha-D-Ribose 5-phosphate  (cytosol)
   Genes: 0000000.0.peg.1640 or 0000000.0.peg.237 or 0000000.0.peg.717

17. phosphoribosylpyrophosphate synthetase (PRPPS), EC 2.7.6.1
   ATP + alpha-D-Ribose 5-phosphate <-> H+ + AMP + 5-Phospho-alpha-D-ribose 1-diphosphate  (cytosol)
   Genes: 0000000.0.peg.870

18. D-ribulokinase (RBK_D), EC 2.7.1.47
   ATP + D-ribulose -> H+ + D-ribulose 5-phosphate(2-) + ADP  (cytosol)
   Genes: 0000000.0.peg.3278

19. L-ribulokinase (L-ribulose) (RBK_L1), EC 2.7.1.16
   ATP + L-Ribulose -> H+ + ADP + L-Ribulose 5-phosphate  (cytosol)
   Genes: 0000000.0.peg.3278

20. xylulokinase (XYLK), EC 2.7.1.17
   ATP + D-xylulose -> H+ + ADP + D-xylulose 5-phosphate(2-)  (cytosol)
   Genes: 0000000.0.peg.3014